XR_BF (itsamit/BovineGut): Retinol metabolism
Organism: an organism or community that the file does not name
7 reactions and 4 genes.
The model file names no subsystems; reactions are grouped by the subsystem or pathway that their identifiers have in BiGG, VMH, KEGG or MetaCyc, so a group may be only a fragment of its pathway.

reaction | equation | compartment | EC | gene rule | PMID
rxn01701_c0bf: Palmitoyl-CoA:retinol O-acyltransferase | Palmitoyl-CoA + Retinol <-> Retinol palmitate + CoA | c0bf | 2.3.1.76 | fig|6666666.1032887.peg.539 | -
rxn06160_c0bf: Acyl-CoA:retinol O-acyltransferase | Retinol + Acyl-CoA <-> Retinyl ester + CoA + H+ | c0bf | 2.3.1.76 | fig|6666666.1032887.peg.539 | -
rxn01530_c0bf: Retinol:NAD+ oxidoreductase | NAD + Retinol <-> Retinal + NADH + H+ | c0bf | 1.1.1.1, 1.1.1.105 | fig|6666666.1032887.peg.578 or fig|6666666.1032887.peg.3597 | -
rxn11892_c0bf: Palmitoyl-CoA:retinol O-acyltransferase | 11-cis-Retinol + Palmitoyl-CoA <-> 11-cis-Retinyl palmitate + CoA | c0bf | 2.3.1.76 | fig|6666666.1032887.peg.539 | -
rxn01701_c0pr: Palmitoyl-CoA:retinol O-acyltransferase | Palmitoyl-CoA + Retinol <-> Retinol palmitate + CoA | c0pr | 2.3.1.76 | fig|6666666.670881.peg.2371 | -
rxn06160_c0pr: Acyl-CoA:retinol O-acyltransferase | Retinol + Acyl-CoA <-> Retinyl ester + CoA + H+ | c0pr | 2.3.1.76 | fig|6666666.670881.peg.2371 | -
rxn11892_c0pr: Palmitoyl-CoA:retinol O-acyltransferase | 11-cis-Retinol + Palmitoyl-CoA <-> 11-cis-Retinyl palmitate + CoA | c0pr | 2.3.1.76 | fig|6666666.670881.peg.2371 | -

Genes: fig|6666666.1032887.peg.539, fig|6666666.1032887.peg.578, fig|6666666.1032887.peg.3597, fig|6666666.670881.peg.2371